One subsystem of EMBL GEMs Sneathia sanguinegens CCUG41628, a genome-scale metabolic model of Sneathia sanguinegens CCUG41628: 3 reactions and 2 genes.
The model file names no subsystems; reactions are grouped by the subsystem or pathway that their identifiers have in BiGG, VMH, KEGG or MetaCyc, so a group may be only a fragment of its pathway.

- H2O + Diphosphate => H+ + 2 Phosphate in the cytosol. Inorganic diphosphatase (EC 3.6.1.1), encoded by WP_066728530.1.
- H2O + Inorganic triphosphate => H+ + Phosphate + Diphosphate in the cytosol. Inorganic triphosphatase (EC 3.6.1.25), no gene assigned.
- CO2 + H2O + Phosphoenolpyruvate => H+ + Oxaloacetate + Phosphate in the cytosol. Phosphoenolpyruvate carboxylase (EC 4.1.1.31), encoded by WP_066730149.1.

Subsystem: Anaplerotic Reactions